One subsystem of Bacteroides ovatus ATCC 8483 (Tharos-ux/miscoto_tp), a genome-scale metabolic model of Bacteroides ovatus ATCC 8483: 95 reactions and 22 genes.

- Dodecanoyl-ACP (n-C12:0ACP) + 1-acyl-sn-glycerol 3-phosphate(2-) → acyl carrier protein + 1,2-didodecanoyl-sn-glycerol 3-phosphate in the cytosol. 1-tetradecanoyl-sn-glycerol 3-phosphate O-acyltransferase (n-C12:0) (EC 2.3.1.51), encoded by 0000000.0.peg.1488 or 0000000.0.peg.4484.
- 2-methylbutanoyl-CoA(4-) + acyl carrier protein ⇌ CoA + 2-methylbutanoyl-ACP,2-methylbutyryl-ACP in the cytosol. 2-methylbutanoyl-CoA[acyl-carrier-protein] transferase (EC 2.3.1.180), encoded by 0000000.0.peg.262.
- CoA + 14-methyl-hexa-decanoyl-ACP ⇌ acyl carrier protein + fa12coa,Anteiso-C17:0 CoA Anteisoheptadecanoyl-CoA in the cytosol. 14-methyl-hexa-decanoyl-ACP[acyl-carrier-protein] transferase (EC 2.3.1.180), encoded by 0000000.0.peg.262.
- CoA + 12-methyl-tetra-decanoyl-ACP ⇌ acyl carrier protein + fa4coa,Anteiso-C15:0 CoA Anteisopentadecanoyl-CoA in the cytosol. 12-methyl-tetra-decanoyl-ACP[acyl-carrier-protein] transferase (EC 2.3.1.180), encoded by 0000000.0.peg.262.
- acyl carrier protein + isobutyryl-CoA(4-) ⇌ CoA + 2-methylpropionyl-ACP,isobutyryl-ACP in the cytosol. 2-methylpropionyl-CoA[acyl-carrier-protein] transferase (EC 2.3.1.180), encoded by 0000000.0.peg.262.
- CoA + 14-methyl-pentadecanoyl-ACP ⇌ acyl carrier protein + fa6coa,Iso-C16:0 CoA Isohexadecanoyl-CoA in the cytosol. 14-methyl-pentadecanoyl-ACP[acyl-carrier-protein] transferase (EC 2.3.1.180), encoded by 0000000.0.peg.262.
- CoA + 15-methyl-hexa-decanoyl-ACP ⇌ acyl carrier protein + fa11coa, Iso-C17:0 CoA Isoheptadecanoyl-CoA in the cytosol. 15-methyl-hexa-decanoyl-ACP[acyl-carrier-protein] transferase (EC 2.3.1.180), encoded by 0000000.0.peg.262.
- CoA + 13-methyl-tetra-decanoyl-ACP ⇌ acyl carrier protein + fa3coa,Iso-C15:0 CoA Isopentadecanoyl-CoA in the cytosol. 13-methyl-tetra-decanoyl-ACP[acyl-carrier-protein] transferase (EC 2.3.1.180), encoded by 0000000.0.peg.262.
- CoA + 12-methyl-tridecanoyl-ACP ⇌ acyl carrier protein + fa1coa,Iso-C14:0 CoA Isotetradecanoyl-CoA in the cytosol. 12-methyl-tridecanoyl-ACP[acyl-carrier-protein] transferase (EC 2.3.1.180), encoded by 0000000.0.peg.262.
- acyl carrier protein + Isovaleryl-CoA ⇌ CoA + 3-methylbutanoyl-ACP,isovaleryl-ACP in the cytosol. 3-methylbutanoyl-CoA[acyl-carrier-protein] transferase (EC 2.3.1.180), encoded by 0000000.0.peg.262.
- CoA + Palmitoyl-ACP (n-C16:0ACP) ⇌ acyl carrier protein + Palmitoyl-CoA (n-C16:0CoA) in the cytosol. hexadecanoyl-ACP[acyl-carrier-protein] transferase (EC 2.3.1.180), encoded by 0000000.0.peg.262.
- CoA + Octadecanoyl-ACP (n-C18:0ACP) ⇌ acyl carrier protein + Stearoyl-CoA (n-C18:0CoA) in the cytosol. stearyl-ACP[acyl-carrier-protein] transferase (EC 2.3.1.180), encoded by 0000000.0.peg.262.
- CoA + Myristoyl-ACP (n-C14:0ACP) ⇌ acyl carrier protein + Tetradecanoyl-CoA (n-C14:0CoA) in the cytosol. tetradecanoyl-ACP[acyl-carrier-protein] transferase (EC 2.3.1.180), encoded by 0000000.0.peg.262.
- 1-tetradecanoyl-sn-glycerol 3-phosphate + Tetradecanoyl-CoA (n-C14:0CoA) → CoA + 1,2-ditetradecanoyl-sn-glycerol 3-phosphate in the cytosol. myristoyl-1-acylglycerol-3-phosphate O-acyltransferase (EC 2.3.1.51), encoded by 0000000.0.peg.1488 or 0000000.0.peg.4484.
- H+ + 1,2-ditetradecanoyl-sn-glycerol 3-phosphate + CTP → Diphosphate + CDP-1,2-ditetradecanoylglycerol in the cytosol. CDP-diacylglycerol synthetase (n-C14:0) (EC 2.7.7.41), encoded by 0000000.0.peg.4094 or 0000000.0.peg.4485.
- CDP-1,2-ditetradecanoylglycerol + Glycerol 3-phosphate → H+ + CMP + Phosphatidylglycerophosphate (ditetradecanoyl, n-C14:0) in the cytosol. Phosphatidylglycerol synthase (n-C14:0) (EC 2.7.8.5), encoded by 0000000.0.peg.3627 or 0000000.0.peg.4486.
- CDP-1,2-ditetradecanoylglycerol + L-serine → H+ + CMP + phosphatidylserine (ditetradecanoyl, n-C14:0) in the cytosol. Phosphatidylserine syntase (n-C14:0) (EC 2.7.8.8), encoded by 0000000.0.peg.2612.
- H+ + phosphatidylserine (ditetradecanoyl, n-C14:0) → CO2 + phosphatidylethanolamine (ditetradecanoyl, n-C14:0) in the cytosol. Phosphatidylserine decarboxylase (n-C14:0) (EC 4.1.1.65), encoded by 0000000.0.peg.2613.
- Stearoyl-CoA (n-C18:0CoA) + 1-octadecanoyl-sn-glycerol 3-phosphate → CoA + 1,2-dioctadecanoyl-sn-glycerol 3-phosphate in the cytosol. stearoyl-1-acylglycerol-3-phosphate O-acyltransferase (EC 2.3.1.51), encoded by 0000000.0.peg.1488 or 0000000.0.peg.4484.
- H+ + 1,2-dioctadecanoyl-sn-glycerol 3-phosphate + CTP → Diphosphate + CDP-1,2-dioctadecanoylglycerol in the cytosol. CDP-diacylglycerol synthetase (n-C18:0) (EC 2.7.7.41), encoded by 0000000.0.peg.4094 or 0000000.0.peg.4485.
- CDP-1,2-dioctadecanoylglycerol + Glycerol 3-phosphate → H+ + CMP + Phosphatidylglycerophosphate (dioctadecanoyl, n-C18:0) in the cytosol. Phosphatidylglycerol synthase (n-C18:0) (EC 2.7.8.5), encoded by 0000000.0.peg.3627 or 0000000.0.peg.4486.
- CDP-1,2-dioctadecanoylglycerol + L-serine → H+ + CMP + phosphatidylserine (dioctadecanoyl, n-C18:0) in the cytosol. Phosphatidylserine syntase (n-C18:0) (EC 2.7.8.8), encoded by 0000000.0.peg.2612.
- H+ + phosphatidylserine (dioctadecanoyl, n-C18:0) → CO2 + phosphatidylethanolamine (dioctadecanoyl, n-C18:0) in the cytosol. Phosphatidylserine decarboxylase (n-C18:0) (EC 4.1.1.65), encoded by 0000000.0.peg.2613.
- Palmitoyl-CoA (n-C16:0CoA) + 1-hexadecanoyl-sn-glycerol 3-phosphate → CoA + 1,2-dihexadecanoyl-sn-glycerol 3-phosphate in the cytosol. palmitoyl-1-acylglycerol-3-phosphate O-acyltransferase (EC 2.3.1.51), encoded by 0000000.0.peg.1488 or 0000000.0.peg.4484.
- H+ + 1,2-dihexadecanoyl-sn-glycerol 3-phosphate + CTP → Diphosphate + CDP-1,2-dihexadecanoylglycerol in the cytosol. CDP-diacylglycerol synthetase (n-C16:0) (EC 2.7.7.41), encoded by 0000000.0.peg.4094 or 0000000.0.peg.4485.
- CDP-1,2-dihexadecanoylglycerol + Glycerol 3-phosphate → H+ + CMP + Phosphatidylglycerophosphate (dihexadecanoyl, n-C16:0) in the cytosol. Phosphatidylglycerol synthase (n-C16:0) (EC 2.7.8.5), encoded by 0000000.0.peg.3627 or 0000000.0.peg.4486.
- CDP-1,2-dihexadecanoylglycerol + L-serine → H+ + CMP + phosphatidylserine (dihexadecanoyl, n-C16:0) in the cytosol. Phosphatidylserine syntase (n-C16:0) (EC 2.7.8.8), encoded by 0000000.0.peg.2612.
- H+ + phosphatidylserine (dihexadecanoyl, n-C16:0) → CO2 + phosphatidylethanolamine (dihexadecanoyl, n-C16:0) in the cytosol. Phosphatidylserine decarboxylase (n-C16:0) (EC 4.1.1.65), encoded by 0000000.0.peg.2613.
- fa1coa,Iso-C14:0 CoA Isotetradecanoyl-CoA + 1-isotetradecanoyl-sn-glycerol 3-phosphate (12-methyl-tridecanoyl, iso-C14) → H+ + CoA + 1,2-diisotetradecanoyl-sn-glycerol 3-phosphate (12-methyl-tridecanoyl, iso-C14) in the cytosol. isotetradecanoyl-1-acylglycerol-3-phosphate O-acyltransferase (EC 2.3.1.51), encoded by 0000000.0.peg.1488 or 0000000.0.peg.4484.
- H+ + 1,2-diisotetradecanoyl-sn-glycerol 3-phosphate (12-methyl-tridecanoyl, iso-C14) + CTP → Diphosphate + CDP-1,2-diisotetradecanoylglycerol (12-methyl-tridecanoyl, iso-C14) in the cytosol. isotetradecanoyl-phosphatidate cytidylyltransferase (EC 2.7.7.41), encoded by 0000000.0.peg.4094 or 0000000.0.peg.4485.
- CDP-1,2-diisotetradecanoylglycerol (12-methyl-tridecanoyl, iso-C14) + Glycerol 3-phosphate → H+ + CMP + Phosphatidylglycerophosphate (12-methyltridecanoyl, iso-C14) in the cytosol. isotetradecanoyl-CDPdiacylglycerolsn-glycerol-3-phosphate 3-phosphatidyltransferase (EC 2.7.8.5), encoded by 0000000.0.peg.3627 or 0000000.0.peg.4486.
- CDP-1,2-diisotetradecanoylglycerol (12-methyl-tridecanoyl, iso-C14) + L-serine → H+ + CMP + Phosphatidylserine (12-methyl-tridecanoyl, iso-C14) in the cytosol. isotetradecanoyl-CDPdiacylglycerol-serine O-phosphatidyltransferase (EC 2.7.8.8), encoded by 0000000.0.peg.2612.
- H+ + Phosphatidylserine (12-methyl-tridecanoyl, iso-C14) → CO2 + Phosphatidylethanolamine (12-methyl-tridecanoyl, iso-C14) in the cytosol. isotetradecanoyl-phosphatidylserine decarboxylase (EC 4.1.1.65), encoded by 0000000.0.peg.2613.
- fa3coa,Iso-C15:0 CoA Isopentadecanoyl-CoA + 1-isopentadecanoyl-sn-glycerol 3-phosphate (13-methyl-tetradecanoyl, iso-C15) → H+ + CoA + 1,2-diisopentadecanoyl-sn-glycerol 3-phosphate (13-methyl-tetradecanoyl, iso-C15) in the cytosol. isopentadecanoyl-1-acylglycerol-3-phosphate O-acyltransferase (EC 2.3.1.51), encoded by 0000000.0.peg.1488 or 0000000.0.peg.4484.
- H+ + 1,2-diisopentadecanoyl-sn-glycerol 3-phosphate (13-methyl-tetradecanoyl, iso-C15) + CTP → Diphosphate + CDP-1,2-diisopentadecanoylglycerol (13-methyl-tetradecanoyl, iso-C15) in the cytosol. isopentadecanoyl-phosphatidate cytidylyltransferase (EC 2.7.7.41), encoded by 0000000.0.peg.4094 or 0000000.0.peg.4485.
- CDP-1,2-diisopentadecanoylglycerol (13-methyl-tetradecanoyl, iso-C15) + Glycerol 3-phosphate → H+ + CMP + Phosphatidylglycerophosphate (13-methyltetradecanoyl, iso-C15) in the cytosol. isopentadecanoyl-CDPdiacylglycerolsn-glycerol-3-phosphate 3-phosphatidyltransferase (EC 2.7.8.5), encoded by 0000000.0.peg.3627 or 0000000.0.peg.4486.
- CDP-1,2-diisopentadecanoylglycerol (13-methyl-tetradecanoyl, iso-C15) + L-serine → H+ + CMP + Phosphatidylserine (13-methyl-tetradecanoyl, iso-C15) in the cytosol. isopentadecanoyl-CDPdiacylglycerol-serine O-phosphatidyltransferase (EC 2.7.8.8), encoded by 0000000.0.peg.2612.
- H+ + Phosphatidylserine (13-methyl-tetradecanoyl, iso-C15) → CO2 + Phosphatidylethanolamine (13-methyl-tetradecanoyl, iso-C15) in the cytosol. isopentadecanoyl-phosphatidylserine decarboxylase (EC 4.1.1.65), encoded by 0000000.0.peg.2613.
- fa11coa, Iso-C17:0 CoA Isoheptadecanoyl-CoA + 1-isoheptadecanoyl-sn-glycerol 3-phosphate (15-methyl-hexadecanoyl, iso-C17) → CoA + 1,2-diisoheptadecanoyl-sn-glycerol 3-phosphate (15-methyl-hexadecanoyl, iso-C17) in the cytosol. isoheptadecanoyl-1-acylglycerol-3-phosphate O-acyltransferase (EC 2.3.1.51), encoded by 0000000.0.peg.1488 or 0000000.0.peg.4484.
- H+ + 1,2-diisoheptadecanoyl-sn-glycerol 3-phosphate (15-methyl-hexadecanoyl, iso-C17) + CTP → Diphosphate + CDP-1,2-diisoheptadecanoylglycerol (15-methyl-hexadecanoyl, iso-C17) in the cytosol. isoheptadecanoyl-phosphatidate cytidylyltransferase (EC 2.7.7.41), encoded by 0000000.0.peg.4094 or 0000000.0.peg.4485.
- CDP-1,2-diisoheptadecanoylglycerol (15-methyl-hexadecanoyl, iso-C17) + Glycerol 3-phosphate → H+ + CMP + Phosphatidylglycerophosphate (15-methyl-hexadecanoyl, iso-C17) in the cytosol. isoheptadecanoyl-CDPdiacylglycerolsn-glycerol-3-phosphate 3-phosphatidyltransferase (EC 2.7.8.5), encoded by 0000000.0.peg.3627 or 0000000.0.peg.4486.
- CDP-1,2-diisoheptadecanoylglycerol (15-methyl-hexadecanoyl, iso-C17) + L-serine → H+ + CMP + Phosphatidylserine (15-methyl-hexadecanoyl, iso-C17) in the cytosol. isoheptadecanoyl-CDPdiacylglycerol-serine O-phosphatidyltransferase (EC 2.7.8.8), encoded by 0000000.0.peg.2612.
- H+ + Phosphatidylserine (15-methyl-hexadecanoyl, iso-C17) → CO2 + Phosphatidylethanolamine (15-methyl-hexadecanoyl, iso-C17) in the cytosol. isoheptadecanoyl-phosphatidylserine decarboxylase (EC 4.1.1.65), encoded by 0000000.0.peg.2613.
- fa6coa,Iso-C16:0 CoA Isohexadecanoyl-CoA + 1-isohexadecanoyl-sn-glycerol 3-phosphate (14-methyl-pentadecanoyl, iso-C16) → H+ + CoA + 1,2-diisohexadecanoyl-sn-glycerol 3-phosphate (14-methyl-pentadecanoyl, iso-C16) in the cytosol. isohexadecanoyl-1-acylglycerol-3-phosphate O-acyltransferase (EC 2.3.1.51), encoded by 0000000.0.peg.1488 or 0000000.0.peg.4484.
- H+ + 1,2-diisohexadecanoyl-sn-glycerol 3-phosphate (14-methyl-pentadecanoyl, iso-C16) + CTP → Diphosphate + CDP-1,2-diisohexadecanoylglycerol (14-methyl-pentadecanoyl, iso-C16) in the cytosol. isohexadecanoyl-phosphatidate cytidylyltransferase (EC 2.7.7.41), encoded by 0000000.0.peg.4094 or 0000000.0.peg.4485.
- CDP-1,2-diisohexadecanoylglycerol (14-methyl-pentadecanoyl, iso-C16) + Glycerol 3-phosphate → H+ + CMP + Phosphatidylglycerophosphate (14-methylpentadecanoyl, iso-C16) in the cytosol. isohexadecanoyl-CDPdiacylglycerolsn-glycerol-3-phosphate 3-phosphatidyltransferase (EC 2.7.8.5), encoded by 0000000.0.peg.3627 or 0000000.0.peg.4486.
- CDP-1,2-diisohexadecanoylglycerol (14-methyl-pentadecanoyl, iso-C16) + L-serine → H+ + CMP + Phosphatidylserine (14-methyl-pentadecanoyl, iso-C16) in the cytosol. isohexadecanoyl-CDPdiacylglycerol-serine O-phosphatidyltransferase (EC 2.7.8.8), encoded by 0000000.0.peg.2612.
- H+ + Phosphatidylserine (14-methyl-pentadecanoyl, iso-C16) → CO2 + Phosphatidylethanolamine (14-methyl-pentadecanoyl, iso-C16) in the cytosol. isohexadecanoyl-phosphatidylserine decarboxylase (EC 4.1.1.65), encoded by 0000000.0.peg.2613.
- 1-anteisopentadecanoyl-sn-glycerol 3-phosphate (12-methyl-tetradecanoyl, anteiso-C15) + fa4coa,Anteiso-C15:0 CoA Anteisopentadecanoyl-CoA → H+ + CoA + 1,2-dianteisopentadecanoyl-sn-glycerol 3-phosphate (12-methyl-tetradecanoyl, anteiso-C15) in the cytosol. anteisopentadecanoyl-1-acylglycerol-3-phosphate O-acyltransferase (EC 2.3.1.51), encoded by 0000000.0.peg.1488 or 0000000.0.peg.4484.
- H+ + 1,2-dianteisopentadecanoyl-sn-glycerol 3-phosphate (12-methyl-tetradecanoyl, anteiso-C15) + CTP → Diphosphate + CDP-1,2-dianteisopentadecanoylglycerol (12-methyl-tetradecanoyl, anteiso-C15) in the cytosol. anteisopentadecanoyl-phosphatidate cytidylyltransferase (EC 2.7.7.41), encoded by 0000000.0.peg.4094 or 0000000.0.peg.4485.
- CDP-1,2-dianteisopentadecanoylglycerol (12-methyl-tetradecanoyl, anteiso-C15) + Glycerol 3-phosphate → H+ + CMP + Phosphatidylglycerophosphate (12-methyl-tetradecanoyl, anteiso-C15) in the cytosol. anteisopentadecanoyl-CDPdiacylglycerolsn-glycerol-3-phosphate 3-phosphatidyltransferase (EC 2.7.8.5), encoded by 0000000.0.peg.3627 or 0000000.0.peg.4486.
- CDP-1,2-dianteisopentadecanoylglycerol (12-methyl-tetradecanoyl, anteiso-C15) + L-serine → H+ + CMP + Phosphatidylserine (12-methyl-tetradecanoyl, anteiso-C15) in the cytosol. anteisopentadecanoyl-CDPdiacylglycerol-serine O-phosphatidyltransferase (EC 2.7.8.8), encoded by 0000000.0.peg.2612.
- H+ + Phosphatidylserine (12-methyl-tetradecanoyl, anteiso-C15) → CO2 + Phosphatidylethanolamine (12-methyl-tetradecanoyl, anteiso-C15) in the cytosol. anteisopentadecanoyl-phosphatidylserine decarboxylase (EC 4.1.1.65), encoded by 0000000.0.peg.2613.
- 1-anteisoheptadecanoyl-sn-glycerol 3-phosphate (14-methyl-hexadecanoyl, anteiso-C17) + fa12coa,Anteiso-C17:0 CoA Anteisoheptadecanoyl-CoA → CoA + 1,2-dianteisoheptadecanoyl-sn-glycerol 3-phosphate (14-methyl-hexadecanoyl, anteiso-C17) in the cytosol. anteisoheptadecanoyl-1-acylglycerol-3-phosphate O-acyltransferase (EC 2.3.1.51), encoded by 0000000.0.peg.1488 or 0000000.0.peg.4484.
- H+ + 1,2-dianteisoheptadecanoyl-sn-glycerol 3-phosphate (14-methyl-hexadecanoyl, anteiso-C17) + CTP → Diphosphate + CDP-1,2-dianteisoheptadecanoylglycerol (14-methyl-hexadecanoyl, anteiso-C17) in the cytosol. anteisoheptadecanoyl-phosphatidate cytidylyltransferase (EC 2.7.7.41), encoded by 0000000.0.peg.4094 or 0000000.0.peg.4485.
- CDP-1,2-dianteisoheptadecanoylglycerol (14-methyl-hexadecanoyl, anteiso-C17) + Glycerol 3-phosphate → H+ + CMP + Phosphatidylglycerophosphate (14-methyl-hexadecanoyl, anteiso-C17) in the cytosol. anteisoheptadecanoyl-CDPdiacylglycerolsn-glycerol-3-phosphate 3-phosphatidyltransferase (EC 2.7.8.5), encoded by 0000000.0.peg.3627 or 0000000.0.peg.4486.
- CDP-1,2-dianteisoheptadecanoylglycerol (14-methyl-hexadecanoyl, anteiso-C17) + L-serine → H+ + CMP + Phosphatidylserine (14-methyl-hexadecanoyl, anteiso-C17) in the cytosol. anteisoheptadecanoyl-CDPdiacylglycerol-serine O-phosphatidyltransferase (EC 2.7.8.8), encoded by 0000000.0.peg.2612.
- H+ + Phosphatidylserine (14-methyl-hexadecanoyl, anteiso-C17) → CO2 + Phosphatidylethanolamine (14-methyl-hexadecanoyl, anteiso-C17) in the cytosol. anteisoheptadecanoyl-phosphatidylserine decarboxylase (EC 4.1.1.65), encoded by 0000000.0.peg.2613.
- H+ + CTP + 1,2-didodecanoyl-sn-glycerol 3-phosphate → Diphosphate + CDP-1,2-didodecanoylglycerol in the cytosol. CDP-diacylglycerol synthetase (n-C12:0) (EC 2.7.7.41), encoded by 0000000.0.peg.4094 or 0000000.0.peg.4485.
- CDP-1,2-didodecanoylglycerol + Glycerol 3-phosphate → H+ + CMP + Phosphatidylglycerophosphate (didodecanoyl, n-C12:0) in the cytosol. Phosphatidylglycerol synthase (n-C12:0) (EC 2.7.8.5), encoded by 0000000.0.peg.3627 or 0000000.0.peg.4486.
- CDP-1,2-didodecanoylglycerol + L-serine → H+ + CMP + phosphatidylserine (didodecanoyl, n-C12:0) in the cytosol. Phosphatidylserine syntase (n-C12:0) (EC 2.7.8.8), encoded by 0000000.0.peg.2612.
- H+ + phosphatidylserine (didodecanoyl, n-C12:0) → CO2 + phosphatidylethanolamine (didodecanoyl, n-C12:0) in the cytosol. Phosphatidylserine decarboxylase (n-C12:0) (EC 4.1.1.65), encoded by 0000000.0.peg.2613.
- Myristoyl-ACP (n-C14:0ACP) + 1-tetradecanoyl-sn-glycerol 3-phosphate → acyl carrier protein + 1,2-ditetradecanoyl-sn-glycerol 3-phosphate in the cytosol. 1-tetradecanoyl-sn-glycerol 3-phosphate O-acyltransferase (n-C14:0) (EC 2.3.1.51), encoded by 0000000.0.peg.1488 or 0000000.0.peg.4484.
- 1-tetradec-7-enoyl-sn-glycerol 3-phosphate + cis-tetradec-7-enoyl-[acyl-carrier protein] (n-C14:1) → acyl carrier protein + 1,2-ditetradec-7-enoyl-sn-glycerol 3-phosphate in the cytosol. 1-tetradec-7-enoyl-sn-glycerol 3-phosphate O-acyltransferase (n-C14:1) (EC 2.3.1.51), encoded by 0000000.0.peg.1488 or 0000000.0.peg.4484.
- H+ + CTP + 1,2-ditetradec-7-enoyl-sn-glycerol 3-phosphate → Diphosphate + CDP-1,2-ditetradec-7-enoylglycerol in the cytosol. CDP-diacylglycerol synthetase (n-C14:1) (EC 2.7.7.41), encoded by 0000000.0.peg.4094 or 0000000.0.peg.4485.
- CDP-1,2-ditetradec-7-enoylglycerol + Glycerol 3-phosphate → H+ + CMP + Phosphatidylglycerophosphate (ditetradec-7-enoyl, n-C14:1) in the cytosol. Phosphatidylglycerol synthase (n-C14:1) (EC 2.7.8.5), encoded by 0000000.0.peg.3627 or 0000000.0.peg.4486.
- CDP-1,2-ditetradec-7-enoylglycerol + L-serine → H+ + CMP + phosphatidylserine (ditetradec-7-enoyl, n-C14:1) in the cytosol. Phosphatidylserine syntase (n-C14:1) (EC 2.7.8.8), encoded by 0000000.0.peg.2612.
- H+ + phosphatidylserine (ditetradec-7-enoyl, n-C14:1) → CO2 + phosphatidylethanolamine (ditetradec-7-enoyl, n-C14:1) in the cytosol. Phosphatidylserine decarboxylase (n-C14:1) (EC 4.1.1.65), encoded by 0000000.0.peg.2613.
- Palmitoyl-ACP (n-C16:0ACP) + 1-hexadecanoyl-sn-glycerol 3-phosphate → acyl carrier protein + 1,2-dihexadecanoyl-sn-glycerol 3-phosphate in the cytosol. 1-hexadecanoyl-sn-glycerol 3-phosphate O-acyltransferase (n-C16:0) (EC 2.3.1.51), encoded by 0000000.0.peg.1488 or 0000000.0.peg.4484.
- 1-hexadec-9-enoyl-sn-glycerol 3-phosphate + cis-hexadec-9-enoyl-[acyl-carrier protein] (n-C16:1) → acyl carrier protein + 1,2-dihexadec-9-enoyl-sn-glycerol 3-phosphate in the cytosol. 1-hexadec-7-enoyl-sn-glycerol 3-phosphate O-acyltransferase (n-C16:1) (EC 2.3.1.51), encoded by 0000000.0.peg.1488 or 0000000.0.peg.4484.
- H+ + CTP + 1,2-dihexadec-9-enoyl-sn-glycerol 3-phosphate → Diphosphate + CDP-1,2-dihexadec-9-enoylglycerol in the cytosol. CDP-diacylglycerol synthetase (n-C16:1) (EC 2.7.7.41), encoded by 0000000.0.peg.4094 or 0000000.0.peg.4485.
- CDP-1,2-dihexadec-9-enoylglycerol + Glycerol 3-phosphate → H+ + CMP + Phosphatidylglycerophosphate (dihexadec-9-enoyl, n-C16:1) in the cytosol. Phosphatidylglycerol synthase (n-C16:1) (EC 2.7.8.5), encoded by 0000000.0.peg.3627 or 0000000.0.peg.4486.
- CDP-1,2-dihexadec-9-enoylglycerol + L-serine → H+ + CMP + phosphatidylserine (dihexadec-9-enoyl, n-C16:1) in the cytosol. Phosphatidylserine syntase (n-C16:1) (EC 2.7.8.8), encoded by 0000000.0.peg.2612.
- H+ + phosphatidylserine (dihexadec-9-enoyl, n-C16:1) → CO2 + phosphatidylethanolamine (dihexadec-9enoyl, n-C16:1) in the cytosol. Phosphatidylserine decarboxylase (n-C16:1) (EC 4.1.1.65), encoded by 0000000.0.peg.2613.
- 1-octadecanoyl-sn-glycerol 3-phosphate + Octadecanoyl-ACP (n-C18:0ACP) → acyl carrier protein + 1,2-dioctadecanoyl-sn-glycerol 3-phosphate in the cytosol. 1-octadecanoyl-sn-glycerol 3-phosphate O-acyltransferase (n-C18:0) (EC 2.3.1.51), encoded by 0000000.0.peg.1488 or 0000000.0.peg.4484.
- 1-octadec-11-enoyl-sn-glycerol 3-phosphate + cis-octadec-11-enoyl-[acyl-carrier protein] (n-C18:1) → acyl carrier protein + 1,2-dioctadec-11-enoyl-sn-glycerol 3-phosphate in the cytosol. 1-octadec-7-enoyl-sn-glycerol 3-phosphate O-acyltransferase (n-C18:1) (EC 2.3.1.51), encoded by 0000000.0.peg.1488 or 0000000.0.peg.4484.
- H+ + CTP + 1,2-dioctadec-11-enoyl-sn-glycerol 3-phosphate → Diphosphate + CDP-1,2-dioctadec-11-enoylglycerol in the cytosol. CDP-diacylglycerol synthetase (n-C18:1) (EC 2.7.7.41), encoded by 0000000.0.peg.4094 or 0000000.0.peg.4485.
- CDP-1,2-dioctadec-11-enoylglycerol + Glycerol 3-phosphate → H+ + CMP + Phosphatidylglycerophosphate (dioctadec-11-enoyl, n-C18:1) in the cytosol. Phosphatidylglycerol synthase (n-C18:1) (EC 2.7.8.5), encoded by 0000000.0.peg.3627 or 0000000.0.peg.4486.
- CDP-1,2-dioctadec-11-enoylglycerol + L-serine → H+ + CMP + phosphatidylserine (dioctadec-11-enoyl, n-C18:1) in the cytosol. Phosphatidylserine syntase (n-C18:1) (EC 2.7.8.8), encoded by 0000000.0.peg.2612.
- H+ + phosphatidylserine (dioctadec-11-enoyl, n-C18:1) → CO2 + phosphatidylethanolamine (dioctadec-11-enoyl, n-C18:1) in the cytosol. Phosphatidylserine decarboxylase (n-C18:1) (EC 4.1.1.65), encoded by 0000000.0.peg.2613.
- 2 Phosphatidylglycerol (ditetradecanoyl, n-C14:0) ⇌ Glycerol + cardiolipin (tetratetradecanoyl, n-C14:0) in the cytosol. myristoyl-cardiolipin synthase (EC 2.7.8.-), encoded by 0000000.0.peg.1901 or 0000000.0.peg.3958.
- 2 Phosphatidylglycerol (dihexadecanoyl, n-C16:0) ⇌ Glycerol + cardiolipin (tetrahexadecanoyl, n-C16:0) in the cytosol. palmitoyl-cardiolipin synthase (EC 2.7.8.-), encoded by 0000000.0.peg.1901 or 0000000.0.peg.3958.
- 2 Phosphatidylglycerol (dioctadecanoyl, n-C18:0) ⇌ Glycerol + cardiolipin (tetraoctadecanoyl, n-C18:0) in the cytosol. stearoyl-cardiolipin synthase (EC 2.7.8.-), encoded by 0000000.0.peg.1901 or 0000000.0.peg.3958.
- 2 Phosphatidylglycerol (12-methyl-tetradecanoyl, anteiso-C15) ⇌ Glycerol + cardiolipin (12-methyl-tetradecanoyl, anteiso-C15) in the cytosol. anteisopentadecanoyl-cardiolipin synthase (EC 2.7.8.-), encoded by 0000000.0.peg.1901 or 0000000.0.peg.3958.
- 2 Phosphatidylglycerol (14-methyl-hexadecanoyl, anteiso-C17) ⇌ Glycerol + cardiolipin (14-methyl-hexadecanoyl, anteiso-C17) in the cytosol. anteisoheptadecanoyl-cardiolipin synthase (EC 2.7.8.-), encoded by 0000000.0.peg.1901 or 0000000.0.peg.3958.
- 2 Phosphatidylglycerol (12-methyltridecanoyl, iso-C14) ⇌ Glycerol + cardiolipin (12-methyl-tridecanoyl, iso-C14) in the cytosol. isotetradecanoyl-cardiolipin synthase (EC 2.7.8.-), encoded by 0000000.0.peg.1901 or 0000000.0.peg.3958.
- 2 Phosphatidylglycerol (13-methyltetradecanoyl, iso-C15) ⇌ Glycerol + cardiolipin (13-methyl-tetradecanoyl, iso-C15) in the cytosol. isopentadecanoyl-cardiolipin synthase (EC 2.7.8.-), encoded by 0000000.0.peg.1901 or 0000000.0.peg.3958.
- 2 Phosphatidylglycerol (14-methylpentadecanoyl, iso-C16) ⇌ Glycerol + cardiolipin (14-methyl-pentadecanoyl, iso-C16) in the cytosol. isohexadecanoyl-cardiolipin synthase (EC 2.7.8.-), encoded by 0000000.0.peg.1901 or 0000000.0.peg.3958.
- 2 Phosphatidylglycerol (15-methyl-hexadecanoyl, iso-C17) ⇌ Glycerol + cardiolipin (15-methyl-hexadecanoyl, iso-C17) in the cytosol. isoheptadecanoyl-cardiolipin synthase (EC 2.7.8.-), encoded by 0000000.0.peg.1901 or 0000000.0.peg.3958.
- H2O + sn-Glycero-3-phosphocholine → H+ + Choline + Glycerol 3-phosphate in the cytosol. Glycerophosphodiester phosphodiesterase (Glycerophosphocholine) (EC 3.1.4.46), encoded by 0000000.0.peg.1128 or (0000000.0.peg.1983 and 0000000.0.peg.1984) or 0000000.0.peg.1997 or 0000000.0.peg.2003 or 0000000.0.peg.3198 or 0000000.0.peg.4755.
- NAD+ + Glycerol 3-phosphate ⇌ H+ + NADH + Dihydroxyacetone phosphate in the cytosol. glycerol-3-phosphate dehydrogenase (NAD) (EC 1.1.1.94), encoded by 0000000.0.peg.2719.
- H2O + Dihydroxyacetone phosphate → phosphate + glycerone in the cytosol. alkaline phosphatase (EC 3.1.3.1), encoded by 0000000.0.peg.2379 or 0000000.0.peg.2978 or 0000000.0.peg.4419.
- NADP+ + Glycerol 3-phosphate ⇌ H+ + NADPH + Dihydroxyacetone phosphate in the cytosol. glycerol-3-phosphate dehydrogenase (NADP) (EC 1.1.1.94), encoded by 0000000.0.peg.2719.
- H2O + sn-Glycero-3-phosphoethanolamine → H+ + Glycerol 3-phosphate + etha in the cytosol. Glycerophosphodiester phosphodiesterase (Glycerophosphoethanolamine) (EC 3.1.4.46), encoded by 0000000.0.peg.1128 or (0000000.0.peg.1983 and 0000000.0.peg.1984) or 0000000.0.peg.1997 or 0000000.0.peg.2003 or 0000000.0.peg.3198 or 0000000.0.peg.4755.
- H2O + Glycerophosphoglycerol → H+ + Glycerol + Glycerol 3-phosphate in the cytosol. Glycerophosphodiester phosphodiesterase (Glycerophosphoglycerol) (EC 3.1.4.46), encoded by 0000000.0.peg.1128 or (0000000.0.peg.1983 and 0000000.0.peg.1984) or 0000000.0.peg.1997 or 0000000.0.peg.2003 or 0000000.0.peg.3198 or 0000000.0.peg.4755.

Genes: 0000000.0.peg.262, 0000000.0.peg.1488, 0000000.0.peg.4484, 0000000.0.peg.2379, 0000000.0.peg.2978, 0000000.0.peg.4419, 0000000.0.peg.1901, 0000000.0.peg.3958, 0000000.0.peg.4094, 0000000.0.peg.4485, 0000000.0.peg.2719, 0000000.0.peg.1128, 0000000.0.peg.1983, 0000000.0.peg.1984, 0000000.0.peg.1997, 0000000.0.peg.2003, 0000000.0.peg.3198, 0000000.0.peg.4755, 0000000.0.peg.3627, 0000000.0.peg.4486, 0000000.0.peg.2613, 0000000.0.peg.2612

Subsystem: Glycerophospholipid metabolism